# Mismatch repair - Limosilactobacillus reuteri I5007
KEGG pathway lrt03430
Organism: Limosilactobacillus reuteri I5007 (Prokaryotes > Bacteria > Bacilli > Limosilactobacillus)
Derived from the reference map by orthology, which does not show that the pathway is active here.
Class: Genetic Information Processing > Replication and repair

DNA mismatch repair (MMR) is a highly conserved biological pathway that plays a key role in maintaining genomic stability. MMR corrects DNA mismatches generated during DNA replication, thereby preventing mutations from becoming permanent in dividing cells. MMR also suppresses homologous recombination and was recently shown to play a role in DNA damage signaling. Defects in MMR are associated with genome-wide instability, predisposition to certain types of cancer including HNPCC, resistance to certain chemotherapeutic agents, and abnormalities in meiosis and sterility in mammalian systems. The Escherichia coli MMR pathway has been extensively studied and is well characterized. In E. coli, the mismatch-activated MutS-MutL-ATP complex licenses MutH to incise the nearest unmethylated GATC sequence. UvrD and an exonuclease generate a gap. This gap is filled by pol III and DNA ligase. The GATC sites are then methylated by Dam. Several human MMR proteins have been identified based on their homology to E. coli MMR proteins. These include human homologs of MutS and MutL. Although E. coli MutS and MutL proteins are homodimers, human MutS and MutL homologs are heterodimers. The role of hemimethylated dGATC sites as a signal for strand discrimination is not conserved from E. coli to human. Human MMR is presumed to be nick-directed in vivo, and is thought to discriminate daughter and template strands using a strand-specific nick.

## Genes
  LRI_1391: DNA mismatch repair protein MutS [K03555]
  LRI_1378: DNA mismatch repair protein [K07456]
  mutL (LRI_1390): DNA mismatch repair protein HexB [K03572]
  LRI_0363: DNA helicase [K03657; EC 5.6.2.4]
  LRI_0529: ATP-dependent DNA helicase PcrA [K03657; EC 5.6.2.4]
  LRI_1755: DNA helicase [K03657; EC 5.6.2.4]
  xseA (LRI_0789): exodeoxyribonuclease VII large subunit [K03601; EC 3.1.11.6]
  LRI_0790: exodeoxyribonuclease VII small subunit [K03602; EC 3.1.11.6]
  LRI_1235: single-stranded-DNA-specific exonuclease RecJ [K07462; EC 3.1.-.-]
  LRI_0010: single-strand binding protein [K03111]
  LRI_1159: DNA-directed DNA polymerase III alpha subunit [K02337; EC 2.7.7.7]
  polC (LRI_1216): DNA polymerase III alpha subunit [K03763; EC 2.7.7.7]
  LRI_0002: DNA polymerase III beta subunit [K02338; EC 2.7.7.7]
  LRI_1612: DNA polymerase III gamma and tau subunits [K02343; EC 2.7.7.7]
  LRI_1260: DNA polymerase III, delta subunit [K02340; EC 2.7.7.7]
  LRI_1606: DNA polymerase III delta subunit [K02341; EC 2.7.7.7]
  LRI_1530: exonuclease [K02342; EC 2.7.7.7]
  LRI_0530: NAD-dependent DNA ligase [K01972; EC 6.5.1.2]
